Valine, leucine and isoleucine degradation - Mycoplasmoides gallisepticum VA94_7994-1-7P
KEGG pathway mgv00280
Organism: Mycoplasmoides gallisepticum VA94_7994-1-7P (Prokaryotes > Bacteria > Mycoplasmatota > Mycoplasmoides)
Genes are placed on KEGG's reference pathway by orthology. The organism may not use every step.
Class: Metabolism > Amino acid metabolism

Reactions
* Enzyme N6-(dihydrolipoyl)lysine => Enzyme N6-(lipoyl)lysine. Enzyme N6-(dihydrolipoyl)lysine + NAD+ <=> Enzyme N6-(lipoyl)lysine + NADH + H+ (R07618, EC 1.8.1.4). Catalysed by dihydrolipoyl dehydrogenase: lpd (HFMG94VAA_3678).
* (S)-Methylmalonate semialdehyde => Methylmalonate. (S)-Methylmalonate semialdehyde + NAD+ + H2O <=> Methylmalonate + NADH + H+ (R03869, EC 1.2.1.3). Catalysed by aldehyde dehydrogenase (NAD+): HFMG94VAA_5349, HFMG94VAA_5511.
